SRR9275361.asm1 (Gibbons-Lab/2021_microbiome_course_data): Histidine metabolism
Organism: an organism or community that the file does not name
17 reactions and 13 genes.
The model file names no subsystems; reactions are grouped by the subsystem or pathway that their identifiers have in BiGG, VMH, KEGG or MetaCyc, so a group may be only a fragment of its pathway.

1. Phosphoribosylpyrophosphate synthetase (PRPPS), EC 2.7.6.1
   ATP + Alpha-D-Ribose 5-phosphate <-> AMP + H+ + 5-Phospho-alpha-D-ribose 1-diphosphate  (cytosol)
   Genes: k141_35_73 or k141_82_26

2. ATP phosphoribosyltransferase (ATPPRT), EC 2.4.2.17
   ATP + 5-Phospho-alpha-D-ribose 1-diphosphate -> Diphosphate + 1-(5-Phosphoribosyl)-ATP  (cytosol)
   Genes: k141_67_50

3. Phosphoribosyl-ATP pyrophosphatase (PRATPP), EC 3.6.1.31
   H2O + 1-(5-Phosphoribosyl)-ATP -> H+ + Diphosphate + 1-(5-Phosphoribosyl)-AMP  (cytosol)
   Genes: k141_42_10 or k141_48_37 or k141_67_49

4. Phosphoribosyl-AMP cyclohydrolase (PRAMPC), EC 3.5.4.19
   H2O + 1-(5-Phosphoribosyl)-AMP -> 1-(5-Phosphoribosyl)-5-[(5-phosphoribosylamino)methylideneamino]imidazole-4-carboxamide  (cytosol)
   Genes: k141_42_10 or k141_48_37

5. 1-(5-phosphoribosyl)-5-[(5-phosphoribosylamino)methylideneamino)imidazole-4-carboxamide isomerase (PRMICI), EC 5.3.1.16
   1-(5-Phosphoribosyl)-5-[(5-phosphoribosylamino)methylideneamino]imidazole-4-carboxamide <-> 5-[(5-phospho-1-deoxyribulos-1-ylamino)methylideneamino]-1-(5-phosphoribosyl)imidazole-4-carboxamide  (cytosol)
   Genes: k141_42_11 or k141_48_32

6. Imidazole-glycerol-3-phosphate synthase (IG3PS), EC 2.4.2.-, 4.1.3.-
   L-Glutamine + 5-[(5-phospho-1-deoxyribulos-1-ylamino)methylideneamino]-1-(5-phosphoribosyl)imidazole-4-carboxamide -> 5-Amino-1-(5-Phospho-D-ribosyl)imidazole-4-carboxamide + D-erythro-1-(Imidazol-4-yl)glycerol 3-phosphate + L-Glutamate + H+  (cytosol)
   Genes: k141_42_11 or (k141_42_11 and k141_48_33)

7. Imidazoleglycerol-phosphate dehydratase (IGPDH), EC 4.2.1.19
   D-erythro-1-(Imidazol-4-yl)glycerol 3-phosphate -> H2O + 3-(Imidazol-4-yl)-2-oxopropyl phosphate  (cytosol)
   Genes: k141_48_35

8. Histidinol-phosphate transaminase (HSTPT), EC 2.6.1.9
   L-Glutamate + 3-(Imidazol-4-yl)-2-oxopropyl phosphate -> 2-Oxoglutarate + L-Histidinol phosphate  (cytosol)
   Genes: k141_48_33 or k141_48_36 or k141_6_16

9. Histidinol-phosphatase (HISTP), EC 3.1.3.15
   H2O + L-Histidinol phosphate -> L-Histidinol + Phosphate  (cytosol)
   Genes: k141_48_35

10. Histidinol dehydrogenase, cytosol (HDH), EC 1.1.1.23
   H2O + L-Histidinol + 2 NAD+ -> 3 H+ + L-Histidine + 2 NADH  (cytosol)
   Genes: k141_48_37

11. Histidase r (HISDr), EC 4.3.1.3
   L-Histidine -> Ammonium + Urocanate  (cytosol)
   Genes: k141_37_13

12. Urocanase (URCN), EC 4.2.1.49
   H2O + Urocanate -> 4-Imidazolone-5-propanoate  (cytosol)

13. 4 Imidazolone 5 propanoate propionase (4IZ5PPH)
   4-Imidazolone-5-propanoate + H2O -> N-Formimino-L-glutamate  (cytosol)

14. N Formimino L glutamate formiminohydrolase (NFLGLNH)
   H2O + N-Formimino-L-glutamate -> Formamide + L-Glutamate  (cytosol)

15. Histidinol dehydrogenase (HISTD), EC 1.1.1.23
   H2O + L-Histidinol + 2 NAD+ -> 3 H+ + L-Histidine + 2 NADH  (cytosol)
   Genes: k141_48_37

16. Histidinol dehydrogenase step (Histidinal forming) (HISTDa)
   L-Histidinol + NAD+ <-> H+ + L-histidinal + NADH  (cytosol)
   Genes: k141_48_37

17. Histidinol dehydrogenase (histidine forming) (HISTDb)
   H2O + L-histidinal + NAD+ -> 2 H+ + L-Histidine + NADH  (cytosol)
   Genes: k141_48_37